Cardiolipin Biosynthesis CL(16:0/14:0/22:6(4Z,7Z,10Z,13Z,16Z,19Z)/14:0) (SMP0205841)

Organism: Homo sapiens
Category: Metabolite Pathway / Metabolic

Summary
Cardiolipin (CL) is an important component of the inner mitochondrial membrane where it constitutes about 20% of the total lipid composition. It is essential for the optimal function of numerous enzymes that are involved in mitochondrial energy metabolism (Wikipedia). Cardiolipin biosynthesis occurs mainly in the mitochondria, but there also exists an alternative synthesis route for CDP-diacylglycerol that takes place in the endoplasmic reticulum. This second route may supplement this pathway. All membrane-localized enzymes are coloured dark green in the image. First, dihydroxyacetone phosphate (or glycerone phosphate) from glycolysis is used by the cytosolic enzyme glycerol-3-phosphate dehydrogenase [NAD(+)] to synthesize sn-glycerol 3-phosphate. Second, the mitochondrial outer membrane enzyme glycerol-3-phosphate acyltransferase esterifies an acyl-group to the sn-1 position of sn-glycerol 3-phosphate to form 1-acyl-sn-glycerol 3-phosphate (lysophosphatidic acid or LPA). Third, the enzyme 1-acyl-sn-glycerol-3-phosphate acyltransferase converts LPA into phosphatidic acid (PA or 1,2-diacyl-sn-glycerol 3-phosphate) by esterifying an acyl-group to the sn-2 position of the glycerol backbone. PA is then transferred to the inner mitochondrial membrane to continue cardiolipin synthesis. Fourth, magnesium-dependent phosphatidate cytidylyltransferase catalyzes the conversion of PA into CDP-diacylglycerol. Fifth, CDP-diacylglycerol--glycerol-3-phosphate 3-phosphatidyltransferase synthesizes phosphatidylglycerophosphate (PGP). Sixth, phosphatidylglycerophosphatase and protein-tyrosine phosphatase dephosphorylates PGP to form phosphatidylglycerol (PG). Last, cardiolipin synthase catalyzes the synthesis of cardiolipin by transferring a phosphatidyl group from a second CDP-diacylglycerol to PG. It requires a divalent metal cation cofactor.

Reactions among these elements
1. Dihydroxyacetone phosphate + NADH => Glycerol 3-phosphate + NAD; catalysed by Glycerol-3-phosphate dehydrogenase [NAD(+)], cytoplasmic (GPD1)

Proteins
Glycerol-3-phosphate dehydrogenase [NAD(+)], cytoplasmic (GPD1, P21695); 1-Acyl-sn-glycerol-3-phosphate acyltransferase epsilon (AGPAT5, Q9NUQ2); Phosphatidate cytidylyltransferase 2 (CDS2, O95674); CDP-diacylglycerol--glycerol-3-phosphate 3-phosphatidyltransferase, mitochondrial (PGS1, Q32NB8); Phosphatidylglycerophosphatase and protein-tyrosine phosphatase 1 (PTPMT1, Q8WUK0); Cardiolipin synthase (CRLS1, Q9UJA2); Glycerol-3-phosphate acyltransferase

Genes in the diagram
GPAM

Metabolites
CDP-DG(16:0/14:0); Coenzyme A; Cytidine monophosphate; Cytidine triphosphate; Dihydroxyacetone phosphate; Glycerol 3-phosphate; Hydrogen Ion; LysoPA(16:0/0:0); NAD; NADH; PA(16:0/14:0); PG(16:0/16:0); PGP(16:0/14:0); Phosphate; Pyrophosphate; Tetradecanoyl-CoA ; Water

References
PMID 16678169, PMID 21173190, PMID 22409430, PMID 18238778, PMID 16460752, PMID 24549054, PMID 7772607, PMID 14702039, PMID 17974005